# Cardiolipin Biosynthesis CL(a-13:0/i-16:0/i-17:0/a-17:0) (SMP0046745, PW047651)

Organism: Homo sapiens
Category: Disease

## Summary
Cardiolipin (CL) is an important component of the inner mitochondrial membrane where it constitutes about 20% of the total lipid composition. It is essential for the optimal function of numerous enzymes that are involved in mitochondrial energy metabolism. (Wikipedia) Cardiolipin biosynthesis occurs mainly in the mitochondria, but there also exists an alternative synthesis route for CDP-diacylglycerol that takes place in the endoplasmic reticulum. This second route may supplement this pathway. All membrane-localized enzymes are coloured dark green in the image. First, dihydroxyacetone phosphate (or glycerone phosphate) from glycolysis is used by the cytosolic enzyme glycerol-3-phosphate dehydrogenase [NAD(+)] to synthesize sn-glycerol 3-phosphate. Second, the mitochondrial outer membrane enzyme glycerol-3-phosphate acyltransferase esterifies an acyl-group to the sn-1 position of sn-glycerol 3-phosphate to form 1-acyl-sn-glycerol 3-phosphate (lysophosphatidic acid or LPA). Third, the enzyme 1-acyl-sn-glycerol-3-phosphate acyltransferase converts LPA into phosphatidic acid (PA or 1,2-diacyl-sn-glycerol 3-phosphate) by esterifying an acyl-group to the sn-2 position of the glycerol backbone. PA is then transferred to the inner mitochondrial membrane to continue cardiolipin synthesis. Fourth, magnesium-dependent phosphatidate cytidylyltransferase catalyzes the conversion of PA into CDP-diacylglycerol. Fifth, CDP-diacylglycerol--glycerol-3-phosphate 3-phosphatidyltransferase synthesizes phosphatidylglycerophosphate (PGP). Sixth, phosphatidylglycerophosphatase and protein-tyrosine phosphatase dephosphorylates PGP to form phosphatidylglycerol (PG). Last, cardiolipin synthase catalyzes the synthesis of cardiolipin by transferring a phosphatidyl group from a second CDP-diacylglycerol to PG. It requires a divalent metal cation cofactor. Newly synthesized cardiolipins undergo remodeling, a process carried out by the enzyme tafazzin. A mutated tafazzin gene disrupts this post-synthetic remodeling and causes Barth syndrome (BTHS), an X-linked human disease (PMID: 16973164). BTHS patients seem to lack acyl specificity and consequently, many potential cardiolipin species can exist (PMID: 16226238).

## Steps
1. NADH + Dihydroxyacetone phosphate + Hydrogen Ion => NAD + Glycerol 3-phosphate; enzyme: Glycerol-3-phosphate dehydrogenase [NAD(+)], cytoplasmic (GPD1)
2. Anteisotridecanoyl-CoA + Glycerol 3-phosphate => Coenzyme A + LPA(a-13:0/0:0); enzyme: Glycerol-3-phosphate acyltransferase 1, mitochondrial (GPAM)
3. Isohexadecanoyl-CoA + LPA(a-13:0/0:0) => Coenzyme A + PA(a-13:0/i-16:0); enzyme: 1-acyl-sn-glycerol-3-phosphate acyltransferase epsilon (AGPAT5)
4. Cytidine triphosphate + PA(a-13:0/i-16:0) => CDP-DG(a-13:0/i-16:0) + Pyrophosphate; enzyme: Phosphatidate cytidylyltransferase 2 (CDS2); EC 2.7.7.41
5. CDP-DG(a-13:0/i-16:0) + Glycerol 3-phosphate => Cytidine monophosphate + PGP(a-13:0/i-16:0); enzyme: CDP-diacylglycerol--glycerol-3-phosphate 3-phosphatidyltransferase, mitochondrial (PGS1); EC 2.7.8.5
6. Water + PGP(a-13:0/i-16:0) => Phosphate + PG(a-13:0/i-16:0); enzyme: Phosphatidylglycerophosphatase and protein-tyrosine phosphatase 1 (PTPMT1)
7. CDP-DG(i-17:0/a-17:0) + PG(a-13:0/i-16:0) => Cytidine monophosphate + CL(a-13:0/i-16:0/i-17:0/a-17:0); enzyme: Cardiolipin synthase (CRLS1)

## Linked pathways
Glycolysis via Dihydroxyacetone phosphate

## Proteins
Phosphatidate cytidylyltransferase 2 (CDS2, O95674); Cardiolipin synthase (CRLS1, Q9UJA2); CDP-diacylglycerol--glycerol-3-phosphate 3-phosphatidyltransferase, mitochondrial (PGS1, Q32NB8); Glycerol-3-phosphate acyltransferase 1, mitochondrial (GPAM, Q9HCL2); Glycerol-3-phosphate dehydrogenase [NAD(+)], cytoplasmic (GPD1, P21695); Phosphatidylglycerophosphatase and protein-tyrosine phosphatase 1 (PTPMT1, Q8WUK0); 1-acyl-sn-glycerol-3-phosphate acyltransferase epsilon (AGPAT5, Q9NUQ2)

## Metabolites
Anteisotridecanoyl-CoA; CDP-DG(a-13:0/i-16:0); CDP-DG(i-17:0/a-17:0); CL(a-13:0/i-16:0/i-17:0/a-17:0); Coenzyme A; Cytidine monophosphate; Cytidine triphosphate; Dihydroxyacetone phosphate; Glycerol 3-phosphate; Hydrogen Ion; Isohexadecanoyl-CoA; LPA(a-13:0/0:0); NAD; NADH; PA(a-13:0/i-16:0); PG(a-13:0/i-16:0); PGP(a-13:0/i-16:0); Phosphate; Pyrophosphate; Water

## References
PMID 16678169, PMID 21173190, PMID 22409430, PMID 18238778, PMID 16460752, PMID 24549054, PMID 7772607, PMID 14702039, PMID 17974005